Other Amino Acid Metabolism in an organism or community that the file does not name
Subsystem of SRR9274601.asm1 (Gibbons-Lab/2021_microbiome_course_data), a genome-scale metabolic model of an organism or community that the file does not name. It holds 3 reactions and 2 genes.
The model file names no subsystems; reactions are grouped by the subsystem or pathway that their identifiers have in BiGG, VMH, KEGG or MetaCyc, so a group may be only a fragment of its pathway.

reaction | equation | compartment | EC | gene rule | PMID
AMID4: Amidase | Acetamide + H2O -> Acetate + Ammonium | cytosol | 3.5.1.4 | k141_232_25 | -
CHOLD: Choline dehydrogenase | Choline + NAD+ -> Betaine aldehyde + H+ + NADH | cytosol | 1.1.1.1 | k141_7_77 | -
NH4OHDs: NH4OH dissociation | H+ + Ammonium hydroxide <-> H2O + Ammonium | cytosol | - | - | -

Genes: k141_232_25, k141_7_77